One subsystem of Lactobacillus paracasei strain DmW_181 (Tjmoutinho/Lactobacillus), a genome-scale metabolic model of Lacticaseibacillus paracasei: 10 reactions and 12 genes.
The model file names no subsystems; reactions are grouped by the subsystem or pathway that their identifiers have in BiGG, VMH, KEGG or MetaCyc, so a group may be only a fragment of its pathway.

1. Methylthioadenosine methylthioribohydrolase, EC 3.2.2.16, 3.2.2.9
   H2O + 5-Methylthioadenosine <-> Adenine + 5-Methylthio-D-ribose  (cytosol)
   Genes: 1597__SBML_DOTpSBML_DOT__peg_._924 and 1597__SBML_DOTpSBML_DOT__peg_._924

2. S-Adenosyl-L-homocysteine homocysteinylribohydrolase, EC 3.2.2.9
   H2O + S-Adenosyl-homocysteine <-> Adenine + S-Ribosylhomocysteine  (cytosol)
   Genes: 1597__SBML_DOTpSBML_DOT__peg_._924 and 1597__SBML_DOTpSBML_DOT__peg_._924

3. 3-Mercaptolactate:NAD+ oxidoreductase, EC 1.1.1.27
   NAD + 3-Mercaptolactate <-> NADH + H+ + Mercaptopyruvate  (cytosol)
   Genes: 1597__SBML_DOTpSBML_DOT__peg_._329 or 1597__SBML_DOTpSBML_DOT__peg_._551 or 1597__SBML_DOTpSBML_DOT__peg_._614 or 1597__SBML_DOTpSBML_DOT__peg_._947

4. S-Adenosyl-L-homocysteine hydrolase, EC 3.3.1.1
   H2O + S-Adenosyl-homocysteine <-> Homocysteine + Adenosine  (cytosol)
   Genes: 1597__SBML_DOTpSBML_DOT__peg_._1600

5. 5-Methyltetrahydropteroyltri-L-glutamate:L-homocysteine S-methyltransferase, EC 2.1.1.14
   Homocysteine + 5-Methyltetrahydropteroyltri-L-glutamate <-> L-Methionine + Tetrahydropteroyltri-L-glutamate  (cytosol)
   Genes: 1597__SBML_DOTpSBML_DOT__peg_._345

6. ATP:L-methionine S-adenosyltransferase, EC 2.5.1.6
   H2O + ATP + L-Methionine -> Phosphate + PPi + S-Adenosyl-L-methionine + H+  (cytosol)
   Genes: 1597__SBML_DOTpSBML_DOT__peg_._245

7. 5-Methyltetrahydrofolate:L-homocysteine S-methyltransferase, EC 2.1.1.13
   Homocysteine + 5-Methyltetrahydrofolate -> L-Methionine + Tetrahydrofolate  (cytosol)

8. Succinyl-CoA:L-homoserine O-succinyltransferase, EC 2.3.1.46
   Succinyl-CoA + L-Homoserine -> CoA + O-Succinyl-L-homoserine  (cytosol)
   Genes: 1597__SBML_DOTpSBML_DOT__peg_._411

9. O3-acetyl-L-serine:hydrogen-sulfide 2-amino-2-carboxyethyltransferase, EC 2.5.1.47, 2.5.1.65
   H2S + O-Acetyl-L-serine -> Acetate + L-Cysteine  (cytosol)
   Genes: 1597__SBML_DOTpSBML_DOT__peg_._410

10. L-Cysteine hydrogen-sulfide-lyase (deaminating; pyruvate-forming), EC 4.1.99.1, 4.4.1.1, 4.4.1.28
   H2O + L-Cysteine -> NH3 + Pyruvate + H+ + H2S  (cytosol)
   Genes: 1597__SBML_DOTpSBML_DOT__peg_._369 or 1597__SBML_DOTpSBML_DOT__peg_._262

Subsystem: Cysteine and methionine metabolism